One subsystem of A_ory_gurobi (Anna-cell/mimeco), a genome-scale metabolic model of an organism or community that the file does not name: 9 reactions and 6 genes.
The model file names no subsystems; reactions are grouped by the subsystem or pathway that their identifiers have in BiGG, VMH, KEGG or MetaCyc, so a group may be only a fragment of its pathway.

reaction | equation | compartment | EC | gene rule | PMID
Acetyl-CoA C-acetyltransferase | 2 Acetyl-CoA <-> Acetoacetyl-CoA + Coenzyme A | cytosol | 2.3.1.9 | - | -
Acetyl-CoA C-acyltransferase (hexanoyl-CoA) (r) | Acetyl-CoA + Hexanoyl-CoA (n-C6:0CoA) <-> 3-Oxooctanoyl-CoA + Coenzyme A | cytosol | 2.3.1.9 | - | -
Acetyl-CoA carboxylase | Acetyl-CoA + ATP + Bicarbonate -> ADP + H+ + Malonyl CoA + Phosphate | cytosol | 6.4.1.2 | WP_006115099.1 or (WP_006115099.1 and WP_006116204.1) or (WP_006115098.1 and WP_006115099.1 and WP_006116204.1) or (WP_006115099.1 and WP_006116204.1 and WP_089179802.1) or (WP_006115098.1 and WP_006115099.1 and WP_006116204.1 and WP_089179802.1) | -
Malonyl-CoA-ACP transacylase | Acyl carrier protein + Malonyl CoA <-> Coenzyme A + Malonyl-[acyl-carrier protein] | cytosol | 2.3.1.-, 2.3.1.0, 2.3.1.39, 2.3.1.85, 2.3.1.86 | WP_003628807.1 or WP_089178931.1 or (WP_003628807.1 and WP_089178931.1) | -
Acyl-CoA dehydrogenase (octanoyl-CoA) | Flavin adenine dinucleotide oxidized + Octanoyl-CoA (n-C8:0CoA) <-> Flavin adenine dinucleotide reduced + Trans-Oct-2-enoyl-CoA | cytosol | 1.3.3.6, 1.3.8.7, 1.3.8.8, 1.3.99.-, 1.3.99.3 | - | -
3-cis-2-trans-enoyl-CoA isomerase | Tetradecenoyl-CoA (n-C14:1CoA) <-> Trans-Tetradec-2-enoyl-CoA | cytosol | 5.3.3.8 | - | -
Acetyl-CoA C-acyltransferase (3-oxovaleryl-CoA) | Acetyl-CoA + Propanoyl-CoA <-> 3-Ocopentanoyl-CoA + Coenzyme A | cytosol | - | - | -
3-hydroxyacyl-CoA dehydrogenase (3-hydroxyacyl-CoA dehydrogenase (3-oxovaleryl-CoA)) | 3-Ocopentanoyl-CoA + H+ + Nicotinamide adenine dinucleotide - reduced <-> 3-Hydroxypentoyl-CoA + Nicotinamide adenine dinucleotide | cytosol | - | - | -
3-hydroxyacyl-CoA dehydratase (3-hydroxypentanoyl-CoA) | 3-Hydroxypentoyl-CoA <-> H2O + Pent-2-enoyl-CoA | cytosol | - | - | -

Genes: WP_006115099.1, WP_006116204.1, WP_006115098.1, WP_089179802.1, WP_003628807.1, WP_089178931.1

Subsystem: Membrane Lipid Metabolism